# Cardiolipin Biosynthesis CL(18:0/20:2(11Z,14Z)/16:1(9Z)/22:5(4Z,7Z,10Z,13Z,16Z)) (SMP0213020)

Organism: Homo sapiens
Category: Metabolite Pathway / Metabolic

## Summary
Cardiolipin (CL) is an important component of the inner mitochondrial membrane where it constitutes about 20% of the total lipid composition. It is essential for the optimal function of numerous enzymes that are involved in mitochondrial energy metabolism (Wikipedia). Cardiolipin biosynthesis occurs mainly in the mitochondria, but there also exists an alternative synthesis route for CDP-diacylglycerol that takes place in the endoplasmic reticulum. This second route may supplement this pathway. All membrane-localized enzymes are coloured dark green in the image. First, dihydroxyacetone phosphate (or glycerone phosphate) from glycolysis is used by the cytosolic enzyme glycerol-3-phosphate dehydrogenase [NAD(+)] to synthesize sn-glycerol 3-phosphate. Second, the mitochondrial outer membrane enzyme glycerol-3-phosphate acyltransferase esterifies an acyl-group to the sn-1 position of sn-glycerol 3-phosphate to form 1-acyl-sn-glycerol 3-phosphate (lysophosphatidic acid or LPA). Third, the enzyme 1-acyl-sn-glycerol-3-phosphate acyltransferase converts LPA into phosphatidic acid (PA or 1,2-diacyl-sn-glycerol 3-phosphate) by esterifying an acyl-group to the sn-2 position of the glycerol backbone. PA is then transferred to the inner mitochondrial membrane to continue cardiolipin synthesis. Fourth, magnesium-dependent phosphatidate cytidylyltransferase catalyzes the conversion of PA into CDP-diacylglycerol. Fifth, CDP-diacylglycerol--glycerol-3-phosphate 3-phosphatidyltransferase synthesizes phosphatidylglycerophosphate (PGP). Sixth, phosphatidylglycerophosphatase and protein-tyrosine phosphatase dephosphorylates PGP to form phosphatidylglycerol (PG). Last, cardiolipin synthase catalyzes the synthesis of cardiolipin by transferring a phosphatidyl group from a second CDP-diacylglycerol to PG. It requires a divalent metal cation cofactor.

## Proteins
Glycerol-3-phosphate dehydrogenase [NAD(+)], cytoplasmic (GPD1, P21695); 1-Acyl-sn-glycerol-3-phosphate acyltransferase epsilon (AGPAT5, Q9NUQ2); Phosphatidate cytidylyltransferase 2 (CDS2, O95674); CDP-diacylglycerol--glycerol-3-phosphate 3-phosphatidyltransferase, mitochondrial (PGS1, Q32NB8); Phosphatidylglycerophosphatase and protein-tyrosine phosphatase 1 (PTPMT1, Q8WUK0); Cardiolipin synthase (CRLS1, Q9UJA2); Glycerol-3-phosphate acyltransferase

## Genes in the diagram
GPAM

## Metabolites
CDP-DG(16:1(9Z)/22:5(4Z,7Z,10Z,13Z,16Z)); Coenzyme A; Cytidine monophosphate; Cytidine triphosphate; Dihydroxyacetone phosphate; Eicosadienoyl-CoA; Glycerol 3-phosphate; Heptadecanoyl-CoA; Hydrogen Ion; LysoPA(18:0/0:0); NAD; NADH; PA(18:0/20:2(11Z,14Z)); PG(16:0/16:0); Phosphate; Pyrophosphate; Water

## Reactions among these elements
1. Dihydroxyacetone phosphate + NADH => Glycerol 3-phosphate + NAD; catalysed by Glycerol-3-phosphate dehydrogenase [NAD(+)], cytoplasmic (GPD1)
2. LysoPA(18:0/0:0) + Eicosadienoyl-CoA => Coenzyme A + PA(18:0/20:2(11Z,14Z)); catalysed by 1-Acyl-sn-glycerol-3-phosphate acyltransferase epsilon

## References
PMID 16678169, PMID 21173190, PMID 22409430, PMID 18238778, PMID 16460752, PMID 24549054, PMID 7772607, PMID 14702039, PMID 17974005